# Carotenoid biosynthesis - Rhodococcus opacus B4
KEGG pathway rop00906
Organism: Rhodococcus opacus B4 (Prokaryotes > Bacteria > Actinomycetota > Rhodococcus)
Projected from a reference pathway through KEGG orthologs, so not all of it need apply to this organism.
Class: Metabolism > Metabolism of terpenoids and polyketides

## Lycopene biosynthesis, geranylgeranyl-PP => lycopene (module M00097, complete in this genome)
(1) Geranylgeranyl diphosphate => Prephytoene diphosphate. 2 Geranylgeranyl diphosphate <=> Diphosphate + Prephytoene diphosphate (R02065, EC 2.5.1.32). Catalysed by 15-cis-phytoene synthase: crtB (ROP_08370).
(2) Prephytoene diphosphate => 15-cis-Phytoene. Prephytoene diphosphate <=> Diphosphate + 15-cis-Phytoene (R04218, EC 2.5.1.32). Catalysed by 15-cis-phytoene synthase: crtB.
(3) 15-cis-Phytoene => 15,9'-dicis-Phytofluene. Reaction R09653. No gene is listed for this step.
(4) 15,9'-dicis-Phytofluene => 9,15,9'-tricis-zeta-Carotene. Reaction R09654. No gene is listed for this step.
(5) 9,15,9'-tricis-zeta-Carotene => 9,9'-dicis-zeta-Carotene. Reaction R09655. No gene is listed for this step.
(6) 9,9'-dicis-zeta-Carotene => 7,9,9'-tricis-Neurosporene. Reaction R09656. No gene is listed for this step.
(7) 7,9,9'-tricis-Neurosporene => 7,9,7',9'-tetracis-Lycopene. Reaction R09658. No gene is listed for this step.
(8) 7,9,7',9'-tetracis-Lycopene => Lycopene. Reaction R07512. No gene is listed for this step.
(9) From the product of step 2: 15-cis-Phytoene => all-trans-Phytofluene. 15-cis-Phytoene + Acceptor <=> all-trans-Phytofluene + Reduced acceptor (R09692, EC 1.3.99.28, 1.3.99.29, 1.3.99.31). Catalysed by phytoene desaturase: crtI (ROP_08350).
(10) all-trans-Phytofluene => all-trans-zeta-Carotene. all-trans-Phytofluene + Acceptor <=> all-trans-zeta-Carotene + Reduced acceptor (R04787, EC 1.3.99.28, 1.3.99.29, 1.3.99.31). Catalysed by phytoene desaturase: crtI.
(11) all-trans-zeta-Carotene => all-trans-Neurosporene. all-trans-zeta-Carotene + Reduced acceptor + Oxygen <=> all-trans-Neurosporene + 2 H2O + Acceptor (R04798, EC 1.3.99.26, 1.3.99.28, 1.3.99.31). Catalysed by phytoene desaturase: crtI.
(12) all-trans-Neurosporene => Lycopene. all-trans-Neurosporene + Reduced acceptor + Oxygen <=> Lycopene + Acceptor + 2 H2O (R04800, EC 1.3.99.26, 1.3.99.31). Catalysed by phytoene desaturase: crtI.

## Zeaxanthin biosynthesis, lycopene => beta-carotene => zeaxanthin (module M01045, partly present)
(1) Lycopene <=> gamma-Carotene (R05341, EC 5.5.1.19). Catalysed by lycopene beta-cyclase: crtL (ROP_69910).
(2) gamma-Carotene <=> beta-Carotene (R03824, EC 5.5.1.19). Catalysed by lycopene beta-cyclase: crtL.
(3) beta-Carotene => beta-Cryptoxanthin. Reaction R07558. No gene is listed for this step.
(4) beta-Cryptoxanthin => Zeaxanthin. Reaction R07559. No gene is listed for this step.

## Further reactions
- delta-Carotene <=> alpha-Carotene (R06962, EC 5.5.1.19). Catalysed by lycopene beta-cyclase: crtL.
- Prephytoene diphosphate => 15-cis-Phytoene. Prephytoene diphosphate <=> all-trans-Phytoene + Diphosphate (R07270, EC 2.5.1.32). Catalysed by 15-cis-phytoene synthase: crtB.
- all-trans-Neurosporene <=> beta-Zeacarotene (R04801, EC 5.5.1.19). Catalysed by lycopene beta-cyclase: crtL.
- beta-Zeacarotene <=> 7,8-Dihydro-beta-carotene (R07856, EC 5.5.1.19). Catalysed by lycopene beta-cyclase: crtL.

## Modules complete in this genome
- Lycopene biosynthesis, geranylgeranyl-PP => lycopene (M00097)
